GCA_003697165.2 (dienerlab/2026_strain_course): formaldehyde assimilation I (serine pathway)
Organism: an organism or community that the file does not name
15 reactions and 14 genes.

- NAD + L-Malate <-> H+ + NADH + Oxaloacetate in the cytosol. (S)-malate:NAD+ oxidoreductase (EC 1.1.1.37), encoded by CP033092_2_489.
- ATP + CoA + L-Malate -> Phosphate + ADP + Malyl-CoA in the cytosol. (S)-Malate:CoA ligase (ADP-forming) (EC 6.2.1.9), encoded by (CP033092_2_3125 or CP033092_2_4218) and (CP033092_2_3126 or CP033092_2_4219).
- NAD + Glycerate <-> H+ + NADH + Hydroxypyruvate in the cytosol. D-Glycerate:NAD+ 2-oxidoreductase (EC 1.1.1.81), encoded by CP033092_2_149 or CP033092_2_2848.
- NADP + Glycerate <-> H+ + NADPH + Hydroxypyruvate in the cytosol. D-Glycerate:NADP+ 2-oxidoreductase (EC 1.1.1.81), encoded by CP033092_2_149 or CP033092_2_2848.
- H+ + 1,3-Bisphospho-D-glycerate -> DPG in the cytosol. 3-phospho-D-glycerate 1,2-phosphomutase (EC 5.4.2.11), encoded by CP033092_2_3106.
- H2O + DPG -> Phosphate + 2 H+ + 3-Phosphoglycerate in the cytosol. 2,3-bisphospho-D-glycerate 2-phosphohydrolase (EC 5.4.2.11), encoded by CP033092_2_3106.
- 2-Phospho-D-glycerate <-> 3-Phosphoglycerate in the cytosol. 2-Phospho-D-glycerate 2,3-phosphomutase (EC 5.4.2.12), encoded by CP033092_2_3106 or CP033092_2_92.
- NAD + 3-(3,5-Diiodo-4-hydroxyphenyl)lactate <-> H+ + NADH + 3,5-Diiodo-4-hydroxyphenylpyruvate in the cytosol. 3-(3,5-Diiodo-4-hydroxyphenyl)lactate:NAD+ oxidoreductase (EC 1.1.1.37), encoded by CP033092_2_489.
- 3-Phospho-D-erythronate <-> H2O + Phosphoenol-4-deoxy-3-tetrulosonate in the cytosol. 3-Phospho-D-erythronate hydro-lyase (EC 4.2.1.11), encoded by CP033092_2_1026.
- ATP + Glycerate -> H+ + ADP + 2-Phospho-D-glycerate in the cytosol. ATP:(R)-glycerate 2-phosphotransferase (EC 2.7.1.165), encoded by CP033092_2_3287 or CP033092_2_587.
- 2-Phospho-D-glycerate <-> H2O + Phosphoenolpyruvate in the cytosol. 2-phospho-D-glycerate hydro-lyase (phosphoenolpyruvate-forming) (EC 4.2.1.11), encoded by CP033092_2_1026.
- H2O + CO2 + Phosphoenolpyruvate -> Phosphate + H+ + Oxaloacetate in the cytosol. phosphate:oxaloacetate carboxy-lyase (adding phosphate;phosphoenolpyruvate-forming) (EC 4.1.1.31), encoded by CP033092_2_4328.
- H2O + Glycine + 5-10-Methylenetetrahydrofolate <-> L-Serine + Tetrahydrofolate in the cytosol. 5,10-Methylenetetrahydrofolate:glycine hydroxymethyltransferase (EC 2.1.2.1), encoded by CP033092_2_1275.
- L-Serine + H4MPT -> H2O + Glycine + 5,10-Methylenetetrahydromethanopterin in the cytosol. 5,10-methylenetetrahydromethanopterin:glycine hydroxymethyltransferase (EC 2.1.2.1), encoded by CP033092_2_1275. Closed in the default model.
- Formaldehyde + Tetrahydrofolate -> H2O + 5-10-Methylenetetrahydrofolate in the cytosol. formaldehyde thf binding, no gene assigned.